AGORA2 Staphylococcus aureus M0687: Ubiquinone and other terpenoid-quinone biosynthesis
Organism: Staphylococcus aureus M0687
24 reactions and 12 genes.

reaction | equation | compartment | EC | gene rule | PMID
Hydroxybenzoate octaprenyltransferase | 4-hydroxybenzoate + all-trans-Octaprenyl diphosphate → 3-Octaprenyl-4-hydroxybenzoate + Diphosphate | cytosol | 2.5.1.39 | - | -
Octaprenyl-hydroxybenzoate decarboxylase | 3-Octaprenyl-4-hydroxybenzoate + H+ → 2-Octaprenylphenol + CO2 | cytosol | 4.1.1.- | - | -
2-Octaprenylphenol hydroxylase (anaerobic) | 2-Octaprenylphenol + 2 ATP + 3 H2O + NAD+ → 2-Octaprenyl-6-hydroxyphenol + 2 ADP + 3 H+ + NADH + 2 phosphate | cytosol | - | - | -
2-octaprenyl-6-hydroxyphenol methylase | 2-Octaprenyl-6-hydroxyphenol + S-Adenosyl-L-methionine → 2-Octaprenyl-6-methoxyphenol + S-Adenosyl-L-homocysteine + H+ | cytosol | 2.1.1.222, 2.1.1.64 | - | -
2-octaprenyl-6-methoxyphenol hydroxylase (anaerobic) | 2-Octaprenyl-6-methoxyphenol + 2 ATP + 3 H2O + NAD+ → 2-Octaprenyl-6-methoxy-1,4-benzoquinol + 2 ADP + 3 H+ + NADH + 2 phosphate | cytosol | 1.14.13.- | - | -
2-Octaprenyl-6-methoxy-benzoquinol methylase | 2-Octaprenyl-6-methoxy-1,4-benzoquinol + S-Adenosyl-L-methionine → 2-Octaprenyl-3-methyl-6-methoxy- 1,4-benzoquinol + S-Adenosyl-L-homocysteine + H+ | cytosol | 2.1.1.201 | - | -
2-Octaprenyl-3-methyl-6-methoxy-1,4-benzoquinol hydroxylase (anaerobic) | 2-Octaprenyl-3-methyl-6-methoxy- 1,4-benzoquinol + 2 ATP + 3 H2O + NAD+ → 2-Octaprenyl-3-methyl-5-hydroxy-6-methoxy-1,4-benzoquinol + 2 ADP + 3 H+ + NADH + 2 phosphate | cytosol | 1.14.13.- | - | -
3-Dimethylubiquinonol 3-methyltransferase | 2-Octaprenyl-3-methyl-5-hydroxy-6-methoxy-1,4-benzoquinol + S-Adenosyl-L-methionine → S-Adenosyl-L-homocysteine + H+ + Ubiquinol-8 | cytosol | 2.1.1.64 | - | -
S-adenosylmethione,2-demthylmenaquinone methyltransferase (menaquinone 7) | S-Adenosyl-L-homocysteine + Menaquinol 7 + NADP+ → 2-Demethylmenaquinone 7 + S-Adenosyl-L-methionine + NADPH | cytosol | - | - | -
1,4-dihydroxy-2-naphthoate polyprenyltransferase | 2-Demethylmenaquinone 7 + CO2 + NADH + Diphosphate → 1,4-Dihydroxy-2-naphthoate + all-trans-Heptaprenyl diphosphate + NAD+ | cytosol | 2.5.1.74 | - | -
1,4-dihydroxy-2-naphthoate octaprenyltransferase | 1,4-Dihydroxy-2-naphthoate + all-trans-Octaprenyl diphosphate → 2-Demethylmenaquinone 8 + CO2 + H+ + Diphosphate | cytosol | - | 1158692.3.689.peg | -
S-adenosylmethione:2-demthylmenaquinone methyltransferase (menaquinone 8) | 2-Demethylmenaquinone 8 + S-Adenosyl-L-methionine ⇌ S-Adenosyl-L-homocysteine + H+ + Menaquinone 8 | cytosol | - | 1158692.3.1183.peg or 1158692.3.2715.peg | -
1,4-dihydroxy-2-naphthoate octaprenyltransferase | 1,4-Dihydroxy-2-naphthoate + H+ + all-trans-Octaprenyl diphosphate → 2-Demethylmenaquinol 8 + CO2 + Diphosphate | cytosol | 2.5.1.74 | - | -
S-adenosylmethione:2-demthylmenaquinole methyltransferase (menaquinone 8) | 2-Demethylmenaquinol 8 + S-Adenosyl-L-methionine → S-Adenosyl-L-homocysteine + H+ + Menaquinol 8 | cytosol | 2.1.1.163 | - | -
2 succinyl 6 hydroxy 2 4 cyclohexadiene 1 carboxylate synthase | 2-Oxoglutarate + H+ + Isochorismate ⇌ 2-Succinyl-6-hydroxy-2,4-cyclohexadiene-1-carboxylate + CO2 + Pyruvate | cytosol | 4.2.99.20, 2.2.1.9 | - | -
O-succinylbenzoate-CoA synthase | 2-Succinyl-6-hydroxy-2,4-cyclohexadiene-1-carboxylate → H2O + o-Succinylbenzoate | cytosol | 4.2.1.- | 1158692.3.1569.peg | -
o-succinylbenzoate-CoA ligase | ATP + CoA + o-Succinylbenzoate → AMP + Diphosphate + O-Succinylbenzoyl-CoA | cytosol | 6.2.1.26 | 1158692.3.1570.peg | -
1,4-dihydroxy-2-naphthoyl-CoA synthase | H+ + O-Succinylbenzoyl-CoA → 1,4-Dihydroxy-2-naphthoyl-CoA + H2O | cytosol | - | U37_RS07670 | -
1,4-dihydroxy-2-naphthoyl-CoA hydrolase | 1,4-Dihydroxy-2-naphthoyl-CoA + H2O → CoA + 1,4-Dihydroxy-2-naphthoate + H+ | cytosol | - | 1158692.3.593.peg | -
naphthoate synthase | O-Succinylbenzoyl-CoA → CoA + 1,4-Dihydroxy-2-naphthoate | cytosol | 4.1.3.36 | 1158692.3.693.peg | -
4-hydroxybenzoate:pyruvate ligase, reversible | 4-hydroxybenzoate + Pyruvate ⇌ chorismate | cytosol | - | - | -
isochorismate synthase | chorismate ⇌ Isochorismate | cytosol | 5.4.99.6 | 1158692.3.690.peg | -
2-succinyl-5-enolpyruvyl-6-hydroxy-3-cyclohexene-1-carboxylic-acid synthase | 2-Oxoglutarate + H+ + Isochorismate → 2-Succinyl-5-enolpyruvyl-6-hydroxy-3-cyclohexene-1-carboxylate + CO2 | cytosol | 2.2.1.9 | 1158692.3.691.peg | -
2-succinyl-6-hydroxy-2,4-cyclohexadiene-1-carboxylate synthase | 2-Succinyl-5-enolpyruvyl-6-hydroxy-3-cyclohexene-1-carboxylate → 2-Succinyl-6-hydroxy-2,4-cyclohexadiene-1-carboxylate + Pyruvate | cytosol | 4.2.99.20 | 1158692.3.692.peg or 1158692.3.1047.peg | -

Genes: 1158692.3.1183.peg, 1158692.3.2715.peg, 1158692.3.689.peg, U37_RS07670, 1158692.3.690.peg, 1158692.3.593.peg, 1158692.3.693.peg, 1158692.3.691.peg, 1158692.3.692.peg, 1158692.3.1047.peg, 1158692.3.1570.peg, 1158692.3.1569.peg